Propanoate metabolism in Chlamydia trachomatis serovar L2b (strain UCH-1/proctitis)
Subsystem of Path2Models BMID000000141995, a genome-scale metabolic model of Chlamydia trachomatis serovar L2b (strain UCH-1/proctitis). It holds 3 reactions and 6 genes.
The model assigns no subsystems; reactions are grouped by the KEGG pathway of their KEGG reaction, so a group may be only a fragment of its pathway. Arrows are two-way because the pipeline did not curate directions.

1. Acetyl-CoA:carbon-dioxide ligase (ADP-forming) (MNXR358_i), EC 6.4.1.2
   H(+) + malonyl-CoA(5-) + ADP + phosphate ⇌ acetyl-CoA(4-) + ATP + bicarbonate  (intracellular)
   Genes: CTLon_0374 or CTLon_0375 or CTLon_0513 or CTLon_0541

2. Succinate:CoA ligase (ADP-forming) (MNXR4958_i), EC 6.2.1.4, 6.2.1.5
   ADP + phosphate + succinyl-CoA(5-) ⇌ CoA + succinate(2-) + ATP  (intracellular)
   Genes: CTLon_0193 or CTLon_0194

3. Succinate:CoA ligase (GDP-forming) (MNXR55927_i), EC 6.2.1.4
   H(+) + CoA + succinate(2-) + GTP ⇌ GDP(2-) + phosphate + succinyl-CoA(5-)  (intracellular)
   Genes: CTLon_0193 or CTLon_0194

Genes: CTLon_0193, CTLon_0194, CTLon_0374, CTLon_0375, CTLon_0513, CTLon_0541